2025-01-21-gap-filled-all-sequential (C-CoMP-STC/GEM-mit1002): Benzoate degradation
Organism: an organism or community that the file does not name
5 reactions and 5 genes.
The model file names no subsystems; reactions are grouped by the subsystem or pathway that their identifiers have in BiGG, VMH, KEGG or MetaCyc, so a group may be only a fragment of its pathway.

- O2 + Catechol → H+ + 2-Hydroxymuconic semialdehyde in the cytosol. Catechol:oxygen 2,3-oxidoreductase(decyclizing) (EC 1.13.11.2), encoded by 2013_gene.
- Formate + H+ + Oxopent-4-enoate ⇌ H2O + 2-Hydroxymuconic semialdehyde in the cytosol. 2-hydroxymuconate-semialdehyde formylhydrolase (EC 3.7.1.9), encoded by 2015_gene.
- H2O + 3-oxoadipate-enol-lactone → H+ + 3-Oxoadipate in the cytosol. 4-Carboxymethylbut-3-en-4-olide enol-lactonohydrolase (EC 3.1.1.24), encoded by 3757_gene.
- 2-Hydroxymuconate → 4-Oxalocrotonate in the cytosol. 4-oxalocrotonate tautomerase (EC 5.3.2.-, 5.3.2.6), encoded by 2020_gene.
- H+ + 4-Oxalocrotonate → CO2 + Oxopent-4-enoate in the cytosol. 4-Oxalocrotonate carboxy-lyase (EC 4.1.1.77), encoded by 2019_gene.